One subsystem of AGORA2 Lysinibacillus sphaericus C3 41, a genome-scale metabolic model of Lysinibacillus sphaericus C3 41, version 2.01: 4 reactions and 4 genes.
Reactions are grouped by the subsystem they have in other AGORA2 strains.

1. 2-dehydro-3-deoxy-6-phosphogalactonate aldolase, EC 4.1.2.21
   2-Dehydro-3-deoxy-D-galactonate 6-phosphate <-> Glyceraldehyde 3-phosphate + Pyruvate  (cytoplasm)
   Genes: g.1506.peg.1695
   MetaNetX MNXR55208

2. Tagatose-bisphosphate aldolase, EC 4.1.2.40
   D-Tagatose 1,6-biphosphate <-> Dihydroxyacetone phosphate + Glyceraldehyde 3-phosphate  (cytoplasm)
   Genes: g.1506.peg.919
   MetaNetX MNXR51075

3. UTP-glucose-1-phosphate uridylyltransferase (irreversible), EC 2.7.7.64, 2.7.7.9
   D-Glucose 1-phosphate + H+ + UTP -> Diphosphate + UDPglucose  (cytoplasm)
   Rhea 19892; KEGG R00289; MetaNetX MNXR100022

4. UDPglucose 4-Epimerase, EC 5.1.3.2
   UDPglucose <-> UDP-D-galactose(2-)  (cytoplasm)
   Genes: g.1506.peg.730 or g.1506.peg.749
   KEGG R00291; MetaNetX MNXR105057

Genes: g.1506.peg.1695, g.1506.peg.919, g.1506.peg.730, g.1506.peg.749

Subsystem: Galactose metabolism